One subsystem of CP043320 (sDiegoMart/coralme), a genome-scale metabolic model of an organism or community that the file does not name: 50 reactions and 24 genes.
The model file names no subsystems; reactions are grouped by the subsystem or pathway that their identifiers have in BiGG, VMH, KEGG or MetaCyc, so a group may be only a fragment of its pathway.

1. Adenylate cyclase, EC 4.6.1.1
   ATP → Diphosphate + CAMP  (cytosol)
   Genes: G_PA14_22620

2. Ap4A hydrolase, EC 3.6.1.41
   H2O + P1,P4-Bis(5'-adenosyl) tetraphosphate → 2 ADP + 2 H+  (cytosol)
   Genes: G_PA14_07700

3. ATP amine hydrolysis (spontaneous), EC 3.5.4.18, 3.5.4.17
   ATP + H2O + H+ → Ammonium + ITP  (cytosol)
   Genes: G_PA_s0001

4. Nucleoside triphosphate pyrophosphorylase (itp), EC 3.6.1.-, 3.6.1.8, 3.6.1.9, 3.6.1.66
   H2O + ITP → H+ + Diphosphate + IMP  (cytosol)
   Genes: G_PA14_05050

5. 5'-nucleotidase (IMP), EC 3.1.3.5, 3.1.3.99
   H2O + IMP → Phosphate + Inosine  (cytosol)
   Genes: G_PA14_17450

6. Carbamate deaminase, EC 4.2.1.104, 3.5.1.110
   2 H+ + Carbamate → Ammonium + CO2  (cytosol)
   Genes: G_PA_s0001

7. Cytidylate kinase (CMP), EC 2.7.4.14, 2.7.4.25
   ATP + CMP ⇌ ADP + CDP  (cytosol)
   Genes: G_PA14_23320

8. Nucleoside-diphosphate kinase (ATP:CDP), EC 2.7.4.6
   ATP + CDP ⇌ ADP + CTP  (cytosol)
   Genes: G_PA14_14820

9. Cytidylate kinase (dCMP), EC 2.7.4.13, 2.7.4.14, 2.7.4.25
   ATP + DCMP ⇌ ADP + DCDP  (cytosol)
   Genes: G_PA14_23320

10. Nucleoside-diphosphate kinase (ATP:dCDP), EC 2.7.4.6
   ATP + DCDP ⇌ ADP + DCTP  (cytosol)
   Genes: G_PA14_14820

11. DCTP deaminase, EC 3.5.4.13, 3.6.1.23
   H2O + H+ + DCTP → Ammonium + DUTP  (cytosol)
   Genes: G_PA14_19090

12. DUTP diphosphatase, EC 3.6.1.-, 3.6.1.23, 3.6.1.9
   H2O + DUTP → H+ + Diphosphate + DUMP  (cytosol)
   Genes: G_PA14_70260

13. 5'-nucleotidase (dUMP), EC 3.1.3.5, 3.1.3.89
   H2O + DUMP → Phosphate + Deoxyuridine  (cytosol)
   Genes: G_PA14_17450

14. Deoxyuridine phosphorylase, EC 2.4.2.4, 2.4.2.2, 2.4.2.3, 2.4.2.1
   Phosphate + Deoxyuridine ⇌ 2-Deoxy-D-ribose 1-phosphate + Uracil  (cytosol)
   Genes: G_PA14_44140

15. Uracil phosphoribosyltransferase, EC 2.4.2.9
   5-Phospho-alpha-D-ribose 1-diphosphate + Uracil → Diphosphate + UMP  (cytosol)
   Genes: G_PA14_61470 or G_PA14_05270

16. 5'-nucleotidase (UMP), EC 3.1.3.5
   H2O + UMP → Phosphate + Uridine  (cytosol)
   Genes: G_PA14_17450

17. Pyrimidine-nucleoside phosphorylase (uracil), EC 2.4.2.2, 2.4.2.3
   Phosphate + Uridine ⇌ Uracil + Alpha-D-Ribose 1-phosphate  (cytosol)
   Genes: G_PA14_44140

18. Purine-nucleoside phosphorylase (Adenosine), EC 2.4.2.1
   Phosphate + Adenosine ⇌ Adenine + Alpha-D-Ribose 1-phosphate  (cytosol)
   Genes: G_PA14_44140

19. Adenine phosphoribosyltransferase, EC 2.4.2.7, 2.4.2.8
   Adenine + 5-Phospho-alpha-D-ribose 1-diphosphate → AMP + Diphosphate  (cytosol)
   Genes: G_PA14_44500

20. UMP kinase, EC 2.7.4.14, 2.7.4.22, 2.7.4.4
   ATP + UMP ⇌ ADP + UDP  (cytosol)
   Genes: G_PA14_17080

21. Thymidylate synthase, EC 2.1.1.45
   DUMP + 5,10-Methylenetetrahydrofolate → 7,8-Dihydrofolate + DTMP  (cytosol)
   Genes: G_PA14_04480

22. DTMP kinase, EC 2.7.4.12, 2.7.4.13, 2.7.4.9
   ATP + DTMP ⇌ ADP + DTDP  (cytosol)
   Genes: G_PA14_25740

23. Nucleoside-diphosphate kinase (ATP:dTDP), EC 2.7.4.6
   ATP + DTDP ⇌ ADP + DTTP  (cytosol)
   Genes: G_PA14_14820

24. 5'-nucleotidase (dTMP), EC 3.1.3.35, 3.1.3.5, 3.1.3.89
   H2O + DTMP → Phosphate + Thymidine  (cytosol)
   Genes: G_PA14_17450

25. Nucleoside-diphosphate kinase (ATP:dUDP), EC 2.7.4.6
   ATP + DUDP ⇌ ADP + DUTP  (cytosol)
   Genes: G_PA14_14820

26. Deoxyadenylate kinase, EC 2.7.4.11, 2.7.4.13, 2.7.4.3
   ATP + DAMP ⇌ ADP + DADP  (cytosol)
   Genes: G_PA14_16700

27. Nucleoside-diphosphate kinase (ATP:dADP), EC 2.7.4.6
   ATP + DADP ⇌ ADP + DATP  (cytosol)
   Genes: G_PA14_14820

28. Deoxyguanylate kinase (dGMP:ATP), EC 2.7.4.12, 2.7.4.13, 2.7.4.8
   ATP + DGMP ⇌ ADP + DGDP  (cytosol)
   Genes: G_PA14_70440

29. Nucleoside-diphosphate kinase (ATP:dGDP), EC 2.7.4.6
   ATP + DGDP ⇌ ADP + DGTP  (cytosol)
   Genes: G_PA14_14820

30. Nucleoside triphosphate tripolyhydrolase, EC 3.1.5.1
   H2O + DGTP → Inorganic triphosphate + Deoxyguanosine  (cytosol)
   Genes: G_PA14_24730

31. GTP amine hydrolysis (spontaneous)
   H2O + H+ + GTP → Ammonium + XTP  (cytosol)
   Genes: G_PA_s0001

32. Nucleoside triphosphate pyrophosphorylase (xtp), EC 3.6.1.-, 3.6.1.66
   H2O + XTP → H+ + Diphosphate + Xanthosine 5'-phosphate  (cytosol)
   Genes: G_PA14_05050

33. 5'-nucleotidase (XMP), EC 3.1.3.5
   H2O + Xanthosine 5'-phosphate → Phosphate + Xanthosine  (cytosol)
   Genes: G_PA14_17450

34. Guanine phosphoribosyltransferase, EC 2.4.2.22, 2.4.2.7, 2.4.2.8
   5-Phospho-alpha-D-ribose 1-diphosphate + Guanine → Diphosphate + GMP  (cytosol)
   Genes: G_PA14_61460

35. Guanylate kinase (GMP:ATP), EC 2.7.4.8
   ATP + GMP ⇌ ADP + GDP  (cytosol)
   Genes: G_PA14_70440

36. 5'-nucleotidase (GMP), EC 3.1.3.5
   H2O + GMP → Phosphate + Guanosine  (cytosol)
   Genes: G_PA14_17450

37. Hypoxanthine phosphoribosyltransferase (Hypoxanthine), EC 2.4.2.8
   5-Phospho-alpha-D-ribose 1-diphosphate + Hypoxanthine → Diphosphate + IMP  (cytosol)
   Genes: G_PA14_61460

38. Nucleoside-diphosphate kinase (ATP:GDP), EC 2.7.4.6
   ATP + GDP ⇌ ADP + GTP  (cytosol)
   Genes: G_PA14_14820

39. Nucleoside-diphosphate kinase (ATP:UDP), EC 2.7.4.6
   ATP + UDP ⇌ ADP + UTP  (cytosol)
   Genes: G_PA14_14820

40. Nicotinate-nucleotide adenylyltransferase, EC 2.7.7.1, 2.7.7.18
   ATP + H+ + Nicotinate D-ribonucleotide ⇌ Diphosphate + Deamino-NAD+  (cytosol)
   Genes: G_PA14_12020

41. 5'-nucleotidase (dCMP), EC 3.1.3.5, 3.1.3.89
   H2O + DCMP → Phosphate + Deoxycytidine  (cytosol)
   Genes: G_PA14_17450

42. 5'-nucleotidase (CMP), EC 3.1.3.5, 3.1.3.91
   H2O + CMP → Phosphate + Cytidine  (cytosol)
   Genes: G_PA14_17450

43. 5'-nucleotidase (dAMP), EC 3.1.3.5, 3.1.3.89
   H2O + DAMP → Phosphate + Deoxyadenosine  (cytosol)
   Genes: G_PA14_17450

44. Deoxyadenosine deaminase, EC 3.5.4.4
   H2O + H+ + Deoxyadenosine → Ammonium + Deoxyinosine  (cytosol)
   Genes: G_PA14_01830

45. 5'-nucleotidase (AMP), EC 3.1.3.5
   H2O + AMP → Phosphate + Adenosine  (cytosol)
   Genes: G_PA14_17450

46. Adenosine deaminase, EC 3.5.4.4
   H2O + H+ + Adenosine → Ammonium + Inosine  (cytosol)
   Genes: G_PA14_01830

47. 5'-nucleotidase (dGMP), EC 3.1.3.5, 3.1.3.89
   H2O + DGMP → Phosphate + Deoxyguanosine  (cytosol)
   Genes: G_PA14_17450

48. 3',5'-cyclic-nucleotide phosphodiesterase, EC 3.1.4.35, 3.1.4.17
   H2O + 3',5'-Cyclic GMP → H+ + GMP  (cytosol)
   Genes: G_PA14_56790

49. Peroxyaminoacrylate reductase
   NADH + Peroxyaminoacrylate → H2O + NAD+ + 3-Aminoacrylate  (cytosol)
   Genes: G_PA14_70480

50. Xanthine phosphoribosyltransferase, EC 2.4.2.22, 2.4.2.8
   5-Phospho-alpha-D-ribose 1-diphosphate + Xanthine → Diphosphate + Xanthosine 5'-phosphate  (cytosol)
   Genes: G_PA14_61460

Genes: G_PA14_01830, G_PA14_22620, G_PA14_44500, G_PA14_07700, G_PA_s0001, G_PA14_23320, G_PA14_16700, G_PA14_19090, G_PA14_70440, G_PA14_25740, G_PA14_44140, G_PA14_70260, G_PA14_61460, G_PA14_14820, G_PA14_12020, G_PA14_17450, G_PA14_05050, G_PA14_24730, G_PA14_56790, G_PA14_70480, G_PA14_04480, G_PA14_17080, G_PA14_61470, G_PA14_05270

Subsystem: Nucleotide Salvage Pathway